Sphingolipid metabolism in Escherichia coli (strain SE11)
Subsystem of Path2Models BMID000000141156, a genome-scale metabolic model of Escherichia coli (strain SE11). It holds 3 reactions and 2 genes.
The model assigns no subsystems; reactions are grouped by the KEGG pathway of their KEGG reaction, so a group may be only a fragment of its pathway. Arrows are two-way because the pipeline did not curate directions.

1. Digalactosylceramide galactohydrolase, EC 3.2.1.22
   H2O + lactosyl-N-acylsphingosine <=> D-galactosyl-N-acylsphingosine + D-galactopyranose  (intracellular)
   Genes: ECSE_4417

2. R06099, EC 3.2.1.23
   H2O + lactosyl-N-acylsphingosine <=> beta-D-glucosyl-(1<->1)-ceramide + D-galactopyranose  (intracellular)
   Genes: ECSE_0369

3. UDP-galactose:beta-D-glucosyl-(1<->1)-ceramide beta-1,4-galactosyltransferase, EC 2.4.1.274, 2.4.1.275
   H(+) + UDP + lactosyl-N-acylsphingosine <=> beta-D-glucosyl-(1<->1)-ceramide + UDP-alpha-D-galactose  (intracellular)
   Genes: ECSE_0369

Genes: ECSE_4417, ECSE_0369